One subsystem of AGORA2 Bacillus subtilis subsp spizizenii DV1 B 1, a genome-scale metabolic model of Bacillus subtilis subsp spizizenii DV1 B 1, version 2.01: 11 reactions and 19 genes.

reaction | equation | compartment | EC | gene rule | PMID
Formate Dehydrogenase | Formate + Nicotinamide adenine dinucleotide => Carbon dioxide + Nicotinamide adenine dinucleotide - reduced | cytosol | 1.2.1.2 | (GYQ_RS0113750 or GYQ_RS0106810) or (GYQ_RS0120965 or GYQ_RS0110125) or GYQ_RS0118700 | -
glu-L[c]:ferredoxin oxidoreductase (transaminating) | Oxidized ferredoxin + 2 L-glutamate <=> 2-Oxoglutarate + Reduced ferredoxin + L-glutamine | cytosol | 1.4.7.1 | 1051503.3.693_5.peg or 1051503.3.694_5.peg | -
(R,R)-tartrate carboxy-lyase (D-glycerate-forming) | proton + L-tartrate <=> Carbon dioxide + D-glycerate | cytosol | 4.1.1.73 | GYQ_RS0102465 and GYQ_RS0102465 | -
tartronate semialdehyde reductase, NADP | 2-Hydroxy-3-oxopropanoate + proton + Nicotinamide adenine dinucleotide phosphate - reduced <=> D-glycerate + Nicotinamide adenine dinucleotide phosphate | cytosol | 1.1.1.60 | GYQ_RS0106740 or GYQ_RS0107835 | -
tartrate dehydrogenase | Nicotinamide adenine dinucleotide + L-tartrate <=> proton + Nicotinamide adenine dinucleotide - reduced + Oxaloglycolate | cytosol | 1.1.1.93 | GYQ_RS0102465 and GYQ_RS0102465 | -
meso-Tartaric acid:NAD+ oxidoreductase | Nicotinamide adenine dinucleotide + meso-Tartrate <=> proton + Nicotinamide adenine dinucleotide - reduced + Oxaloglycolate | cytosol | 1.1.1.93 | GYQ_RS0102465 and GYQ_RS0102465 | -
tartronate semialdehyde reductase irreversible | 2-Hydroxy-3-oxopropanoate + proton + Nicotinamide adenine dinucleotide - reduced => D-glycerate + Nicotinamide adenine dinucleotide | cytosol | - | GYQ_RS0106740 or GYQ_RS0107835 | -
Glyoxylate Oxidase | glyoxylate + Water + Nicotinamide adenine dinucleotide => 2 proton + Nicotinamide adenine dinucleotide - reduced + oxalate(2-) | cytosol | - | GYQ_RS0119855 or GYQ_RS0110465 or GYQ_RS0119605 or GYQ_RS0119560 or GYQ_RS0104010 or GYQ_RS0119305 | -
Glycolate dehydrogenase (NAD) | glyoxylate + proton + Nicotinamide adenine dinucleotide - reduced => glycolate + Nicotinamide adenine dinucleotide | cytosol | 1.1.1.26 | GYQ_RS0117600 and (GYQ_RS0117600 or GYQ_RS0110120) | -
Glycolate oxidase | glycolate + O2 => glyoxylate + Hydrogen peroxide | cytosol | 1.1.3.15 | unknown gene and GYQ_RS0114495 | -
Glycolate Dehydrogenase (NADP) | glyoxylate + proton + Nicotinamide adenine dinucleotide phosphate - reduced => glycolate + Nicotinamide adenine dinucleotide phosphate | cytosol | 1.1.1.79 | GYQ_RS0117600 and (GYQ_RS0117600 or GYQ_RS0110120) | -

Genes: GYQ_RS0113750, GYQ_RS0106810, GYQ_RS0120965, GYQ_RS0110125, GYQ_RS0118700, 1051503.3.693_5.peg, 1051503.3.694_5.peg, GYQ_RS0119855, GYQ_RS0110465, GYQ_RS0119605, GYQ_RS0119560, GYQ_RS0104010, GYQ_RS0119305, GYQ_RS0117600, GYQ_RS0110120, GYQ_RS0114495, GYQ_RS0102465, GYQ_RS0106740, GYQ_RS0107835

Subsystem: Glyoxylate and dicarboxylate metabolism